AGORA2 Ruminococcaceae nov ERR1022449: Ubiquinone and other terpenoid-quinone biosynthesis
Organism: Ruminococcaceae nov ERR1022449
13 reactions.

1. Chorismate pyruvate lyase (CHRPL), EC 4.1.3.40
   chorismate -> 4-hydroxybenzoate + Pyruvate  (cytosol)
   MetaNetX MNXR1161

2. Hydroxybenzoate octaprenyltransferase (HBZOPT), EC 2.5.1.39
   4-hydroxybenzoate + all-trans-Octaprenyl diphosphate -> 3-Octaprenyl-4-hydroxybenzoate + Diphosphate  (cytosol)
   MetaNetX MNXR55621

3. Octaprenyl-hydroxybenzoate decarboxylase (OPHBDC), EC 4.1.1.-
   3-Octaprenyl-4-hydroxybenzoate + H+ -> 2-Octaprenylphenol + CO2  (cytosol)
   MetaNetX MNXR3978

4. 2-Octaprenylphenol hydroxylase (anaerobic) (OPHHX3)
   2-Octaprenylphenol + 2 ATP + 3 H2O + NAD+ -> 2-Octaprenyl-6-hydroxyphenol + 2 ADP + 3 H+ + NADH + 2 phosphate  (cytosol)
   MetaNetX MNXR3981

5. 2-octaprenyl-6-hydroxyphenol methylase (OHPHM), EC 2.1.1.222, 2.1.1.64
   2-Octaprenyl-6-hydroxyphenol + S-Adenosyl-L-methionine -> 2-Octaprenyl-6-methoxyphenol + S-Adenosyl-L-homocysteine + H+  (cytosol)
   MetaNetX MNXR3953

6. 2-octaprenyl-6-methoxyphenol hydroxylase (anaerobic) (OMPHHX3), EC 1.14.13.-
   2-Octaprenyl-6-methoxyphenol + 2 ATP + 3 H2O + NAD+ -> 2-Octaprenyl-6-methoxy-1,4-benzoquinol + 2 ADP + 3 H+ + NADH + 2 phosphate  (cytosol)

7. 2-Octaprenyl-6-methoxy-benzoquinol methylase (OMBZLM), EC 2.1.1.201
   2-Octaprenyl-6-methoxy-1,4-benzoquinol + S-Adenosyl-L-methionine -> 2-Octaprenyl-3-methyl-6-methoxy- 1,4-benzoquinol + S-Adenosyl-L-homocysteine + H+  (cytosol)
   MetaNetX MNXR69584

8. 2-Octaprenyl-3-methyl-6-methoxy-1,4-benzoquinol hydroxylase (anaerobic) (OMMBLHX3), EC 1.14.13.-
   2-Octaprenyl-3-methyl-6-methoxy- 1,4-benzoquinol + 2 ATP + 3 H2O + NAD+ -> 2-Octaprenyl-3-methyl-5-hydroxy-6-methoxy-1,4-benzoquinol + 2 ADP + 3 H+ + NADH + 2 phosphate  (cytosol)
   MetaNetX MNXR69587

9. 3-Dimethylubiquinonol 3-methyltransferase (DMQMT), EC 2.1.1.64
   2-Octaprenyl-3-methyl-5-hydroxy-6-methoxy-1,4-benzoquinol + S-Adenosyl-L-methionine -> S-Adenosyl-L-homocysteine + H+ + Ubiquinol-8  (cytosol)
   MetaNetX MNXR1632

10. S-adenosylmethione:2-demthylmenaquinone methyltransferase (menaquinone 7), reversed (AMMQT7rev), EC 2.1.1.163
   S-Adenosyl-L-homocysteine + H+ + Menaquinone 7 -> 2-Demethylmenaquinone 7 + S-Adenosyl-L-methionine  (cytosol)
   MetaNetX MNXR81103

11. 1,4-dihydroxy-2-naphthoate polyprenyltransferase (DHNAOT7), EC 2.5.1.74
   2-Demethylmenaquinone 7 + CO2 + NADH + Diphosphate -> 1,4-Dihydroxy-2-naphthoate + all-trans-Heptaprenyl diphosphate + NAD+  (cytosol)
   MetaNetX MNXR79883

12. 1,4-dihydroxy-2-naphthoate octaprenyltransferase (DHNAOT4), EC 2.5.1.74
   1,4-Dihydroxy-2-naphthoate + H+ + all-trans-Octaprenyl diphosphate -> 2-Demethylmenaquinol 8 + CO2 + Diphosphate  (cytosol)
   MetaNetX MNXR55224

13. S-adenosylmethione:2-demthylmenaquinone methyltransferase (menaquinone 8) (AMMQT8)
   2-Demethylmenaquinone 8 + S-Adenosyl-L-methionine -> S-Adenosyl-L-homocysteine + H+ + Menaquinone 8  (cytosol)